2,4,5-trichlorophenoxyacetate degradation in an organism or community that the file does not name
Subsystem of C_scindens_ATCC35704 (cumbof/muODE), a genome-scale metabolic model of an organism or community that the file does not name. It holds 3 reactions and 1 gene.

1. 3-oxoadipate:NAD+ oxidoreductase, EC 1.3.1.32
   H+ + NADH + Maleylacetate => NAD + 3-Oxoadipate  (cytosol)
   Genes: CP036170_1_2215

2. 3-oxoadipate:NADP+ oxidoreductase, EC 1.3.1.32
   H+ + NADPH + Maleylacetate => NADP + 3-Oxoadipate  (cytosol)
   Genes: CP036170_1_2215

3. maleylacetate reductase, EC 1.3.1.32
   H+ + NADH + 5-Methylmaleylacetate => NAD + 2-Methyl-3-oxoadipate  (cytosol)
   Genes: CP036170_1_2215